Organism: Rattus norvegicus
Category: Metabolic
Propagated by homology from PW020849

## Description
A triglyceride (TG, triacylglycerol, TAG, or triacylglyceride) is an ester derived from glycerol and three fatty acids. Triglycerides are the main constituents of body fat in humans and other animals, as well as vegetable fat. They are also present in the blood to enable the bidirectional transference of adipose fat and blood glucose from the liver, and are a major component of human skin oils. (Wikipedia) De novo biosynthesis of triglycerides is also known as the phosphatidic acid pathway, and it is mainly associated with the liver and adipose tissue. All membrane-localized enzymes are coloured dark green in the image. First, dihydroxyacetone phosphate (or glycerone phosphate) from glycolysis is used by the cytosolic enzyme glycerol-3-phosphate dehydrogenase [NAD(+)] to synthesize sn-glycerol 3-phosphate. Second, the mitochondrial outer membrane enzyme glycerol-3-phosphate acyltransferase esterifies an acyl-group to the sn-1 position of sn-glycerol 3-phosphate to form 1-acyl-sn-glycerol 3-phosphate (lysophosphatidic acid or LPA). The next three steps are localized to the endoplasmic reticulum membrane. The enzyme 1-acyl-sn-glycerol-3-phosphate acyltransferase converts LPA into phosphatidic acid (1,2-diacyl-sn-glycerol 3-phosphate) by esterifying an acyl-group to the sn-2 position of the glycerol backbone. Next, magnesium-dependent phosphatidate phosphatase catalyzes the conversion of phosphatidic acid into diacylglycerol. Last, the enzyme diacylglycerol O-acyltransferase synthesizes triacylglycerol from diacylglycerol and a fatty acyl-CoA.

## Proteins
Glycerol-3-phosphate dehydrogenase [NAD(+)], cytoplasmic (Gpd1, Q5I0F4)

## Metabolites
Arachidonyl-CoA; Coenzyme A; DG(22:0/18:4(6Z,9Z,12Z,15Z)/0:0); Dihydroxyacetone phosphate; Docosanoyl-CoA; Glycerol 3-phosphate; Hydrogen Ion; LysoPA(22:0/0:0); NAD; NADH; PA(22:0/18:4(6Z,9Z,12Z,15Z)); Phosphate; Stearidonoyl-CoA; TG(22:0/18:4(6Z,9Z,12Z,15Z)/20:4(5Z,8Z,11Z,14Z)); Water

## Reactions among these elements
1. Dihydroxyacetone phosphate + NADH => Glycerol 3-phosphate + NAD; enzyme: Glycerol-3-phosphate dehydrogenase [NAD(+)], cytoplasmic
2. Docosanoyl-CoA + Glycerol 3-phosphate => Coenzyme A + LysoPA(22:0/0:0); enzyme: Glycerol-3-phosphate acyltransferase (Gpat2)
3. LysoPA(22:0/0:0) + Stearidonoyl-CoA => Coenzyme A + PA(22:0/18:4(6Z,9Z,12Z,15Z)); enzyme: 1-Acyl-sn-glycerol-3-phosphate acyltransferase
4. PA(22:0/18:4(6Z,9Z,12Z,15Z)) + Water => DG(22:0/18:4(6Z,9Z,12Z,15Z)/0:0) + Phosphate; enzyme: Phosphatidate phosphatase
5. DG(22:0/18:4(6Z,9Z,12Z,15Z)/0:0) + Arachidonyl-CoA => TG(22:0/18:4(6Z,9Z,12Z,15Z)/20:4(5Z,8Z,11Z,14Z)) + Coenzyme A; enzyme: Diacylglycerol O-acyltransferase

Pathway: De Novo Triacylglycerol Biosynthesis TG(22:0/18:4(6Z,9Z,12Z,15Z)/20:4(5Z,8Z,11Z,14Z)) (PW171469)